Lactobacillus nodensis DSM 19682 = JCM 14932 = NBRC 107160 (Tjmoutinho/Lactobacillus): Glycerolipid metabolism
Organism: Companilactobacillus nodensis DSM 19682 = JCM 14932 = NBRC 107160
4 reactions and 9 genes.
The model file names no subsystems; reactions are grouped by the subsystem or pathway that their identifiers have in BiGG, VMH, KEGG or MetaCyc, so a group may be only a fragment of its pathway.

- ATP + Glycerol <=> ADP + H+ + Glycerol-3-phosphate in the cytosol. ATP:glycerol 3-phosphotransferase (EC 2.7.1.30), encoded by 1423775_._4_._peg_._1532 or 1423775_._4_._peg_._1533.
- NAD + Glycerol <=> NADH + H+ + D-Glyceraldehyde in the cytosol. Glycerol:NAD+ oxidoreductase (EC 1.1.1.-, 1.1.1.1, 1.1.1.21), encoded by 1423775_._4_._peg_._1048 or 1423775_._4_._peg_._2046 or 1423775_._4_._peg_._2273 or 1423775_._4_._peg_._904 or 1423775_._4_._peg_._907.
- NAD + 1,3-Propanediol <=> NADH + H+ + 3-Hydroxypropanal in the cytosol. propane-1,3-diol:NAD+ 1-oxidoreductase (EC 1.1.1.202), encoded by 1423775_._4_._peg_._2355 or 1423775_._4_._peg_._2355.
- H2O + DGDG <=> Galactose + MGDG in the cytosol. Digalactosyl-diacylglycerol galactohydrolase (EC 3.2.1.22), encoded by 1423775_._4_._peg_._1147.

Genes: 1423775_._4_._peg_._1532, 1423775_._4_._peg_._1533, 1423775_._4_._peg_._1048, 1423775_._4_._peg_._2046, 1423775_._4_._peg_._2273, 1423775_._4_._peg_._904, 1423775_._4_._peg_._907, 1423775_._4_._peg_._2355, 1423775_._4_._peg_._1147